Drug metabolism in Staphylococcus aureus M0029
Subsystem of AGORA2 Staphylococcus aureus M0029, a genome-scale metabolic model of Staphylococcus aureus M0029, version 2.01. It holds 7 reactions and 4 genes.

- 5-Aminosalicylic Acid (Mesalamine) [extracellular space] + Acetyl-CoA [cytosol] => N-Acetyl-5-Aminosalicylic Acid [extracellular space] + CoA [cytosol]. 5-aminosalicylic acid acetylation, encoded by 1157005.3.2183_49.peg.
- O2 [extracellular space] + R788 (Fostamatinib) [extracellular space] => CO2 [extracellular space] + H+ [cytosol] + phosphate [cytosol] + R406 [extracellular space]. Glycerone Phosphate Phosphohydrolase (Fostamatinib), encoded by 1157005.3.2112.peg.
- Chloramphenicol + H+ + NADPH <=> H2O + NADP+ + Nitrosochloramphenicol in the cytosol. Chloramphenicol Microbiota nitroreduction, encoded by 1157005.3.2007.peg.
- Clonazepam + 3 H+ + 3 NADPH <=> 7-Aminoclonazepam + 2 H2O + 3 NADP+ in the cytosol. Clonazepam Microbiota nitroreduction, encoded by 1157005.3.2007.peg.
- Gemcitabine + H2O + H+ => 2,2-Difluorodeoxyuridine + Ammonium in the cytosol. Cytidine Deaminase (Gemcitabine), encoded by 1157005.3.1024.peg.
- Acetyl-CoA [cytosol] + Isoniazid [extracellular space] <=> N-Acetylisoniazid [extracellular space] + CoA [cytosol]. 5-aminosalicylic acid acetylation, encoded by 1157005.3.2183_49.peg.
- 3 H+ + 3 NADPH + Nitrazepam, Benzalin, Neozepam <=> 7-Amino Nitrozepam + 2 H2O + 3 NADP+ in the cytosol. Nitrazepam Microbiota nitroreduction, encoded by 1157005.3.2007.peg.